Paracoccus_MinimalMedia_sMMO (Riemer1818/cattlelyst_models_2021): Synthesis and degradation of ketone bodies
Organism: Paracoccus denitrificans
3 reactions and 6 genes.
The model file names no subsystems; reactions are grouped by the subsystem or pathway that their identifiers have in BiGG, VMH, KEGG or MetaCyc, so a group may be only a fragment of its pathway.

1. 3 Hydroxybutanoate NAD plus oxidoreductase, EC 1.1.1.30
   NAD + (R)-3-Hydroxybutanoate ⇌ NADH + H+ + Acetoacetate  (cytosol_0)
   Genes: fig|266.10.peg.659 or fig|266.10.peg.4406 or fig|266.10.peg.4594

2. succinyl CoA acetoacetate CoA transferase, EC 2.8.3.5
   Succinyl-CoA + Acetoacetate ⇌ Succinate + Acetoacetyl-CoA  (cytosol_0)
   Genes: fig|266.10.peg.4837 or fig|266.10.peg.4838

3. S 3 hydroxy 3 methylglutaryl CoA acetoacetate lyase acetyl CoA forming, EC 4.1.3.4
   HMG-CoA ⇌ Acetyl-CoA + Acetoacetate  (cytosol_0)
   Genes: fig|266.10.peg.3197